AGORA2 Escherichia coli 2861200: Others
Organism: Escherichia coli 2861200
6 reactions and 8 genes.

1. Carnityl-CoA dehydratse (CRNCDH), EC 4.2.1.149
   L-Carnitinyl-CoA ⇌ crotonobetainyl-CoA + Water  (cytosol)
   Genes: EC2861200_RS01795 or WP_001295419.1

2. 2,3-dihydroxybenzoate adenylate synthase (DHBS), EC 2.7.7.58
   2,3-Dihydroxybenzoate + ATP + proton → (2,3-Dihydroxybenzoyl)adenylate + Diphosphate  (cytosol)
   Genes: EC2861200_RS04025

3. Protein arginine iminohydrolase (PARGIH)
   L-Arginyl-Protein + Water + proton ⇌ Ammonium + Protein L-citrulline  (cytosol)
   Genes: EC2861200_RS03550

4. NADPH protein-disulfide oxidoreductase (PRODTHLOX)
   Nicotinamide adenine dinucleotide phosphate + Protein dithiol ⇌ proton + Nicotinamide adenine dinucleotide phosphate - reduced + Protein disulfide  (cytosol)
   Genes: EC2861200_RS24735

5. triphosphoribosyl-dephospho-CoA synthase (TPRDPCOAS)
   ATP + Dephospho-CoA + proton ⇌ Adenine + 2-(5-triphosphoribosyl)-3-dephospho-CoA  (cytosol)
   Genes: WP_001295473.1 or EC2861200_RS14885

6. Peptide-methionine thioredoxin-disulfide S-oxidoreductase (TRDOXOX)
   Water + Peptide-L-methionine + Oxidized thioredoxin ⇌ Peptide-L-methionine (R)-S-oxide + Reduced thioredoxin  (cytosol)
   Genes: EC2861200_RS10975

Genes: EC2861200_RS01795, WP_001295419.1, EC2861200_RS04025, EC2861200_RS03550, EC2861200_RS24735, WP_001295473.1, EC2861200_RS14885, EC2861200_RS10975